Glycerophospholipid metabolism in Lactiplantibacillus plantarum
Subsystem of Lactobacillus plantarum strain D13 (Tjmoutinho/Lactobacillus), a genome-scale metabolic model of Lactiplantibacillus plantarum. It holds 10 reactions and 11 genes.
The model file names no subsystems; reactions are grouped by the subsystem or pathway that their identifiers have in BiGG, VMH, KEGG or MetaCyc, so a group may be only a fragment of its pathway.

- H2O + Glycerophosphocholine → H+ + Glycerol-3-phosphate + Choline in the cytosol. sn-Glycero-3-phosphocholine glycerophosphohydrolase (EC 3.1.4.2, 3.1.4.46), encoded by 1590_._594_._peg_._129 or 1590_._594_._peg_._1711 or 1590_._594_._peg_._2060.
- O2 + Glycerol-3-phosphate → H2O2 + Glycerone-phosphate in the cytosol. sn-Glycerol-3-phosphate:oxygen 2-oxidoreductase (EC 1.1.3.21), encoded by 1590_._594_._peg_._206.
- NADP + Glycerol-3-phosphate ⇌ NADPH + H+ + Glycerone-phosphate in the cytosol. sn-Glycerol-3-phosphate:NADP+ 2-oxidoreductase (EC 1.1.1.94), encoded by 1590_._594_._peg_._860 or 1590_._594_._peg_._860.
- NAD + Glycerol-3-phosphate ⇌ NADH + H+ + Glycerone-phosphate in the cytosol. sn-Glycerol-3-phosphate:NAD+ 2-oxidoreductase (EC 1.1.1.8, 1.1.1.94), encoded by 1590_._594_._peg_._860 or 1590_._594_._peg_._860.
- Glycerone-phosphate + Acyl-CoA ⇌ CoA + Acylglycerone phosphate in the cytosol. Acyl-CoA:glycerone-phosphate O-acyltransferase (EC 2.3.1.42), encoded by 1590_._594_._peg_._1746.
- H2O + Glycerophosphoethanolamine ⇌ H+ + Glycerol-3-phosphate + Aminoethanol in the cytosol. sn-Glycero-3-phosphoethanolamine glycerophosphohydrolase (EC 3.1.4.2, 3.1.4.46), encoded by 1590_._594_._peg_._129 or 1590_._594_._peg_._1711 or 1590_._594_._peg_._2060.
- CTP + Glycerol-3-phosphate ⇌ PPi + CDPglycerol in the cytosol. CTP:sn-glycerol-3-phosphate cytidylyltransferase (EC 2.7.7.39), encoded by 1590_._594_._peg_._1858 or 1590_._594_._peg_._727.
- Aminoethanol ⇌ NH3 + Acetaldehyde in the cytosol. ethanolamine ammonia-lyase (acetaldehyde-forming) (EC 4.3.1.7), encoded by 1590_._594_._peg_._2769.
- ATP + Choline ⇌ ADP + H+ + Phosphocholine in the cytosol. ATP:choline phosphotransferase (EC 2.7.1.32), encoded by 1590_._594_._peg_._1627.
- CTP + Phosphoethanolamine ⇌ PPi + CDPethanolamine in the cytosol. CTP:ethanolamine-phosphate cytidylyltransferase (EC 2.7.7.14), encoded by 1590_._594_._peg_._88.

Genes: 1590_._594_._peg_._2769, 1590_._594_._peg_._206, 1590_._594_._peg_._860, 1590_._594_._peg_._129, 1590_._594_._peg_._1711, 1590_._594_._peg_._2060, 1590_._594_._peg_._88, 1590_._594_._peg_._1627, 1590_._594_._peg_._1746, 1590_._594_._peg_._1858, 1590_._594_._peg_._727